AGORA2 Campylobacter jejuni subsp jejuni xy259: genome-scale metabolic model of Campylobacter jejuni subsp jejuni xy259 (version 2.01)
AGORA2 reconstructs the metabolism of human-associated microbes: drafts from KBase/ModelSEED refined with the DEMETER pipeline (Heinken et al. 2023, PMID 36658342).

The model has 1320 reactions, 1374 metabolites and 655 genes. Metabolites by compartment: cytosol 1166, extracellular space 104, periplasm 104.

Subsystems (reactions, genes):
- Transport, periplasmatic: 203, 0
- Glycerophospholipid metabolism: 135, 34
- Exchange/demand reaction: 113, 109
- Fatty acid synthesis: 109, 9
- Nucleotide interconversion: 45, 31
- Lipopolysaccharide biosynthesis: 30, 20
- Arginine and proline metabolism: 27, 30
- Folate metabolism: 27, 26
- Xenobiotics metabolism: 25, 18
- Cell wall biosynthesis: 24, 31
- Valine, leucine, and isoleucine metabolism: 23, 17
- Glycolysis/gluconeogenesis: 21, 29
- Methionine and cysteine metabolism: 20, 22
- Citric acid cycle: 20, 24
- Ubiquinone and other terpenoid-quinone biosynthesis: 18, 0
- Peptide metabolism: 18, 3
- Reactions with no subsystem: 16, 8
- Vitamin B6 metabolism: 15, 13
- Lysine metabolism: 15, 18
- Histidine metabolism: 15, 20
- Terpenoid backbone biosynthesis: 15, 11
- Flavonoid, isoflavonoid, and polyphenol metabolism: 15, 11
- Pyruvate metabolism: 14, 20
- Glycine, serine, alanine, and threonine metabolism: 14, 25
- Vitamin B12 metabolism: 13, 3
- Tryptophan metabolism: 13, 13
- Aminosugar metabolism: 12, 17
- NAD metabolism: 12, 10
- CoA synthesis: 11, 14
- Purine catabolism: 11, 7
- Miscellaneous: 11, 15
- Purine synthesis: 11, 20
- Phenylalanine metabolism: 11, 17
- Alanine and aspartate metabolism: 10, 17
- Vitamin B2 metabolism: 10, 9
- Pentose phosphate pathway: 9, 14
- Glutamate metabolism: 9, 13
- Pyrimidine synthesis: 9, 23
- Beta-alanine metabolism: 8, 15
- Pyrimidine catabolism: 8, 6
- Propanoate metabolism: 8, 13
- Heme synthesis: 8, 8
- Thiamine metabolism: 7, 10
- Biotin metabolism: 7, 9
- Glyoxylate and dicarboxylate metabolism: 7, 10
- Pentose and glucuronate interconversions: 6, 9
- Urea cycle: 6, 8
- Nucleotide sugar metabolism: 6, 7
- Tyrosine metabolism: 5, 15
- Sulfur metabolism: 5, 9
- Glutathione metabolism: 5, 4
- Fructose and mannose metabolism: 5, 7
- Inositol phosphate metabolism: 5, 7
- Unassigned: 5, 3
- N-glycan degradation: 4, 4
- Atrazine degradation: 4, 3
- Phenylpropanoid biosynthesis: 4, 2
- Drug metabolism: 4, 2
- O-glycan degradation: 4, 1
- Vitamin A metabolism: 4, 5
- Zeatin biosynthesis: 3, 3
- Fatty acid oxidation: 3, 7
- Galactose metabolism: 3, 10
- Tetrahydrobiopterin metabolism: 3, 3
- Cholesterol metabolism: 3, 2
- Methane metabolism: 3, 2
- Bile acid metabolism: 3, 1
- Geraniol degradation: 3, 4
- Fatty acid biosynthesis: 3, 1
- Others: 3, 4
- ROS detoxification: 3, 10
- Benzoate degradation: 2, 2
- Toluene degradation: 2, 2
- Aminobenzoate degradation: 2, 3
- Steroid metabolism: 2, 2
- Nucleotide salvage pathway: 2, 4
- Squalene and cholesterol synthesis: 2, 3
- tRNA Charging: 2, 3
- Histone phosphorylation: 2, 4
- Limonene and pinene degradation: 2, 2
- Selenoamino acid metabolism: 2, 2
- Bile acid synthesis: 2, 2
- Plant polysaccharide degradation: 1, 1
- Transport, extracellular: 1, 0
- C5-branched dibasic acid metabolism: 1, 2
- Taurine and hypotaurine metabolism: 1, 2
- Nicotine degradation: 1, 1
- Naphthalene degradation: 1, 1
- Cyanoamino acid metabolism: 1, 2
- Oxidative phosphorylation: 1, 2
- Carbon fixation in photosynthetic organisms: 1, 1
- Starch and sucrose metabolism: 1, 3
- Isoquinoline alkaloid biosynthesis: 1, 1